One subsystem of EMBL GEMs Advenella mimigardefordensis DPN7, a genome-scale metabolic model of Advenella mimigardefordensis DPN7: 7 reactions and 5 genes.
The model file names no subsystems; reactions are grouped by the subsystem or pathway that their identifiers have in BiGG, VMH, KEGG or MetaCyc, so a group may be only a fragment of its pathway.

reaction | equation | compartment | EC | gene rule | PMID
Benzoylsuccinyl-CoA thiolase | CoA + 4 H+ + O-Succinylbenzoyl-CoA ⇌ Succinyl-CoA + Benzoyl-CoA | cytosol | - | WP_025372775.1 and WP_025374006.1 | -
Succinyl:benzoate CoA transferase | 4 H+ + Succinyl-CoA + Benzoate ⇌ Succinate + Benzoyl-CoA | cytosol | - | WP_025372104.1 | -
Succinyl:4-hydroxybenzoate CoA transferase | 4-Hydroxybenzoate + Succinyl-CoA ⇌ Succinate + 4 hydroxybenoyl CoA | cytosol | - | WP_025372104.1 | -
Benzaldehyde dehydrogenase | H2O + NAD+ + Benzaldehyde → 2 H+ + NADH + Benzoate | cytosol | 1.2.1.29 | WP_025372124.1 | -
Benzoate CoA ligase | ATP + CoA + 4 H+ + Benzoate → AMP + Diphosphate + Benzoyl-CoA | cytosol | 6.2.1.25 | WP_025373438.1 | -
VNDH 2 | H2O + NAD+ + 4-Hydroxybenzaldehyde → 4-Hydroxybenzoate + 2 H+ + NADH | cytosol | 1.2.1.64 | WP_025372124.1 | -
4-hydroxybenzoate--coenzyme A ligase | 4-Hydroxybenzoate + ATP + CoA → AMP + Diphosphate + 4 hydroxybenoyl CoA | cytosol | 6.2.1.27 | WP_025373438.1 | -

Genes: WP_025373438.1, WP_025372775.1, WP_025374006.1, WP_025372124.1, WP_025372104.1

Subsystem: Aromatic Compound degradation